AGORA2 Klebsiella pneumoniae VAKPC297: Valine, leucine, and isoleucine metabolism
Organism: Klebsiella pneumoniae VAKPC297
37 reactions and 52 genes.
Reactions are grouped by the subsystem they have in other AGORA2 strains.

- 2 isobutyryl-CoA(4-) + O2 → 2 2-Methylprop-2-enoyl-CoA + 2 Water in the cytoplasm. acyl-CoA dehydrogenase (Isobutiryl-CoA) (EC 1.3.8.1), encoded by HK45_RS04915 or HK45_RS24975.
- L-2-aminoadipate(1-) + 3 ATP + L-cysteine + Water + L-valine ⇌ 3 AMP + delta(L-2-Aminoadipyl)-L-cysteinyl-D-valine + 3 proton + 3 Diphosphate in the cytoplasm. L-2-aminohexanedioate:L-cysteine:L-valine ligase (AMP-forming, valine-inverting), encoded by WP_002916600.1.
- L-leucine ⇌ (3R)-beta-Leucine in the cytoplasm. (2S)-alpha-Leucine 2,3-aminomutase, encoded by HK45_RS26965.
- (R)-2,3-Dihydroxy-3-methylbutanoate → 3-methyl-2-oxobutanoate + Water in the cytoplasm. dihydroxy-acid dehydratase (2,3-dihydroxy-3-methylbutanoate) (EC 4.2.1.9), encoded by 1284831.3.3377.peg.
- 3-Carboxy-3-hydroxy-4-methylpentanoate + Coenzyme A + proton ⇌ 3-methyl-2-oxobutanoate + Acetyl-CoA + Water in the cytoplasm. 3-methyl-2-oxobutanoate synthase (EC 2.3.3.13, 4.1.3.12), encoded by 1284831.3.1777.peg or 1284831.3.5156.peg.
- 2-Oxoglutarate + L-valine ⇌ 3-methyl-2-oxobutanoate + L-glutamate in the cytoplasm. Valine Transaminase (EC 2.6.1.42, 2.6.1.6), encoded by 1284831.3.3376_18.peg.
- Pyruvate + L-valine ⇌ 3-methyl-2-oxobutanoate + L-alanine in the cytoplasm. Valine-pyruvate aminotransferase, reversible (EC 2.6.1.66), encoded by 1284831.3.4658.peg.
- 2-Oxoglutarate + L-isoleucine ⇌ 3-methyl-2-oxopentanoate + L-glutamate in the cytoplasm. Isoleucine Transaminase (EC 2.6.1.42), encoded by 1284831.3.3376_18.peg.
- 3-methyl-2-oxopentanoate + Coenzyme A + Nicotinamide adenine dinucleotide → 2-methylbutanoyl-CoA(4-) + Carbon dioxide + Nicotinamide adenine dinucleotide - reduced in the cytoplasm. 2-oxoisovalerate dehydrogenase (acylating; 3-methyl-2-oxopentanoate) (EC 1.2.1.25), no gene assigned.
- 2 2-methylbutanoyl-CoA(4-) + O2 → 2 2-methylcrotonoyl-CoA(4-) + 2 Water in the cytoplasm. (S)-2-methylbutanoyl-CoA:oxygen 2,3-oxidoreductase (EC 1.3.8.1), encoded by HK45_RS04915 or HK45_RS24975.
- 2-Oxoglutarate + L-leucine ⇌ 4-methyl-2-oxopentanoate + L-glutamate in the cytoplasm. Leucine Transaminase (EC 2.6.1.42, 2.6.1.6, 2.6.1.67), encoded by 1284831.3.3376_18.peg.
- 4-methyl-2-oxopentanoate + Coenzyme A + Nicotinamide adenine dinucleotide ⇌ Carbon dioxide + Isovaleryl-CoA + Nicotinamide adenine dinucleotide - reduced in the cytoplasm. 2-oxoisovalerate dehydrogenase (acylating; 4-methyl-2-oxopentaoate) (EC 1.2.1.25), no gene assigned.
- Flavin adenine dinucleotide oxidized + Isovaleryl-CoA ⇌ 3-methylbut-2-enoyl-CoA(4-) + Flavin adenine dinucleotide reduced in the cytoplasm. 3-Methylbutanoyl-CoA:(acceptor) 2,3-oxidoreductase (EC 1.3.8.4), encoded by WP_004152018.1 or HK45_RS11040 or HK45_RS11030 or WP_004151338.1.
- 3-hydroxy-2-methylpropanoate + Nicotinamide adenine dinucleotide → 2-methyl-3-oxopropanoate + proton + Nicotinamide adenine dinucleotide - reduced in the cytoplasm. 3 hydroxyisobutyrate dehydrogenase (EC 1.1.1.31), encoded by WP_004151610.1 or WP_071526697.1 or HK45_RS20515 or HK45_RS26660 or HK45_RS21200 or WP_004151610.1.
- 2-methyl-3-oxopropanoate + Coenzyme A + Nicotinamide adenine dinucleotide → Carbon dioxide + Nicotinamide adenine dinucleotide - reduced + Propanoyl-CoA in the cytoplasm. methylmalonate-semialdehyde dehydrogenase (EC 1.2.1.27), encoded by HK45_RS09820.
- D-erythro-3-Methylmalate + Nicotinamide adenine dinucleotide → 2-Oxobutanoate + Carbon dioxide + Nicotinamide adenine dinucleotide - reduced in the cytoplasm. (2R,3S)-3-methylmalate:NAD+ oxidoreductase, encoded by 1284831.3.1778.peg.
- 2-Oxobutanoate + Hydroxy ethyl Thiamin diphosphate ⇌ (S)-2-Aceto-2-hydroxybutanoate + Thiamine diphosphate in the cytoplasm. (S)-2-Aceto-2-hydroxybutanoate pyruvate-lyase (carboxylating) (EC 2.2.1.6), encoded by 1284831.3.1404_6.peg or 1284831.3.1405_7.peg or 1284831.3.1773_7.peg or 1284831.3.1774_6.peg or 1284831.3.3374_6.peg or 1284831.3.3375_7.peg.
- (S)-2-Aceto-2-hydroxybutanoate ⇌ (R)-3-Hydroxy-3-methyl-2-oxopentanoate in the cytoplasm. (S)-2-Aceto-2-hydroxybutanoate isomerase (EC 1.1.1.86, 5.4.99.3), encoded by HK45_RS10465 or WP_002883178.1 or WP_002883178.1 or HK45_RS10465.
- (R)-2,3-Dihydroxy-3-methylpentanoate + Nicotinamide adenine dinucleotide phosphate ⇌ (R)-3-Hydroxy-3-methyl-2-oxopentanoate + proton + Nicotinamide adenine dinucleotide phosphate - reduced in the cytoplasm. (R)-2,3-Dihydroxy-3-methylpentanoate:NADP+ oxidoreductase (EC 1.1.1.86), encoded by WP_002883178.1 or HK45_RS10465 or HK45_RS10465 or WP_002883178.1.
- (S)-2-Aceto-2-hydroxybutanoate + proton + Nicotinamide adenine dinucleotide phosphate - reduced ⇌ (R)-2,3-Dihydroxy-3-methylpentanoate + Nicotinamide adenine dinucleotide phosphate in the cytoplasm. ketol-acid reductoisomerase (2-Acetolactate) (EC 1.1.1.86), encoded by 1284831.3.3380.peg.
- (R)-2,3-Dihydroxy-3-methylpentanoate → 3-methyl-2-oxopentanoate + Water in the cytoplasm. Dihydroxy-acid dehydratase (2,3-dihydroxy-3-methylpentanoate) (EC 4.2.1.9), encoded by 1284831.3.3377.peg.
- proton + Pyruvate + Thiamine diphosphate → Carbon dioxide + Hydroxy ethyl Thiamin diphosphate in the cytoplasm. pyruvatethiamin diphosphate acetaldehydetransferase (EC 2.2.1.6), encoded by HK45_RS26570 or ((HK45_RS20085 or HK45_RS10490 or HK45_RS18330 or WP_002888536.1) and (HK45_RS20090 or HK45_RS18325 or HK45_RS10495)) or HK45_RS20490 or HK45_RS18510 or WP_004151180.1 or WP_002915043.1 or HK45_RS26570.
- (S)-2-Acetolactate + Thiamine diphosphate ⇌ Hydroxy ethyl Thiamin diphosphate + Pyruvate in the cytoplasm. 2-Acetolactate pyruvate-lyase (carboxylating) (EC 2.2.1.6), encoded by 1284831.3.1404_6.peg or 1284831.3.1405_7.peg or 1284831.3.1773_7.peg or 1284831.3.1774_6.peg or 1284831.3.3374_6.peg or 1284831.3.3375_7.peg.
- proton + 2 Pyruvate → (S)-2-Acetolactate + Carbon dioxide in the cytoplasm. acetolactate synthase (EC 2.2.1.6), encoded by WP_002915043.1 or WP_004151180.1.
- (S)-2-Acetolactate ⇌ 2-Oxo-3-hydroxyisovalerate in the cytoplasm. (S)-2-Acetolactate isomerase (EC 5.4.99.3, 1.1.1.86), encoded by 1284831.3.3380.peg.
- (R)-2,3-Dihydroxy-3-methylbutanoate + Nicotinamide adenine dinucleotide phosphate ⇌ 2-Oxo-3-hydroxyisovalerate + proton + Nicotinamide adenine dinucleotide phosphate - reduced in the cytoplasm. ketol-acid reductoisomerase (2,3-dihydroxy-3-methylbutanoate) (EC 1.1.1.86), encoded by 1284831.3.3380.peg.
- (R)-2,3-Dihydroxy-3-methylbutanoate + Nicotinamide adenine dinucleotide phosphate ⇌ (S)-2-Acetolactate + proton + Nicotinamide adenine dinucleotide phosphate - reduced in the cytoplasm. ketol-acid reductoisomerase (2,3-dihydroxy-3-methylbutanoate) (EC 1.1.1.86), encoded by 1284831.3.3380.peg.
- S-Acetyldihydrolipoamide + Thiamine diphosphate → Hydroxy ethyl Thiamin diphosphate + lipoamide in the cytoplasm. Lipoamide synthase (EC 1.2.4.1), encoded by HK45_RS18510.
- 3-Carboxy-2-hydroxy-4-methylpentanoate + Nicotinamide adenine dinucleotide ⇌ 3-Carboxy-4-methyl-2-oxopentanoate + proton + Nicotinamide adenine dinucleotide - reduced in the cytoplasm. 3-isopropylmalate dehydrogenase (EC 1.1.1.85), encoded by 1284831.3.1778.peg.
- 3-Carboxy-4-methyl-2-oxopentanoate + proton → 4-methyl-2-oxopentanoate + Carbon dioxide in the cytoplasm. 2-Oxo-4-methyl-3-carboxypentanoate decarboxylation (EC 1.1.1.85), no gene assigned.
- 3-Carboxy-2-hydroxy-4-methylpentanoate ⇌ 2-Isopropylmaleate + Water in the cytoplasm. 3-isopropylmalate dehydratase (EC 4.2.1.33), encoded by 1284831.3.1779_15.peg or 1284831.3.1780_16.peg.
- 2-Isopropylmaleate + Water ⇌ 3-Carboxy-3-hydroxy-4-methylpentanoate in the cytoplasm. 2-isopropylmalate hydratase (EC 4.2.1.33), encoded by 1284831.3.1779_15.peg or 1284831.3.1780_16.peg.
- 2-methylacetoacetyl-CoA(4-) + Coenzyme A → Acetyl-CoA + Propanoyl-CoA in the cytoplasm. 2-Methylacetyl-CoA thiolase (EC 2.3.1.16), encoded by HK45_RS19240 or HK45_RS20520 or HK45_RS21205 or WP_004151639.1 or HK45_RS00370 or HK45_RS26655.
- L-erythro-3-Methylmalyl-CoA ⇌ Water + proton + Mesaconyl-CoA in the cytoplasm. (2R,3S)-2-methylmalyl-CoA hydro-lyase (2-methylfumaryl-CoA-forming), encoded by HK45_RS21200 or HK45_RS26660.
- Coenzyme A + Nicotinamide adenine dinucleotide + Propanal → proton + Nicotinamide adenine dinucleotide - reduced + Propanoyl-CoA in the cytoplasm. methylmalonate-semialdehyde dehydrogenase (propanol) (EC 1.2.1.27), encoded by HK45_RS19515.
- Coenzyme A + 3-oxopropanoate + Nicotinamide adenine dinucleotide → Acetyl-CoA + Carbon dioxide + Nicotinamide adenine dinucleotide - reduced in the cytoplasm. methylmalonate-semialdehyde dehydrogenase (malonic semialdehyde) (EC 1.2.1.27), encoded by HK45_RS09820.
- Acetoacetate + Succinyl-CoA → Acetoacetyl-CoA + Succinate in the cytoplasm. 3-oxoacid CoA-transferase (Succinyl-CoA: acetoacetate) (EC 2.8.3.5), encoded by HK45_RS20525 or HK45_RS20530.

Genes: WP_002883178.1, HK45_RS10465, 1284831.3.1777.peg, 1284831.3.5156.peg, 1284831.3.1404_6.peg, 1284831.3.1405_7.peg, 1284831.3.1773_7.peg, 1284831.3.1774_6.peg, 1284831.3.3374_6.peg, 1284831.3.3375_7.peg, WP_002915043.1, WP_004151180.1, HK45_RS26570, HK45_RS20085, HK45_RS10490, HK45_RS18330, WP_002888536.1, HK45_RS20090, HK45_RS18325, HK45_RS10495, HK45_RS20490, HK45_RS18510, HK45_RS04915, HK45_RS24975, WP_004152018.1, HK45_RS11040, HK45_RS11030, WP_004151338.1, WP_002916600.1, 1284831.3.3380.peg, HK45_RS26965, 1284831.3.3377.peg, WP_004151610.1, WP_071526697.1, HK45_RS20515, HK45_RS26660, HK45_RS21200, 1284831.3.3376_18.peg, 1284831.3.1778.peg, 1284831.3.1779_15.peg, 1284831.3.1780_16.peg, HK45_RS19240, HK45_RS20520, HK45_RS21205, WP_004151639.1, HK45_RS00370, HK45_RS26655, HK45_RS09820, HK45_RS19515, HK45_RS20525, HK45_RS20530, 1284831.3.4658.peg